output_pathwaytools_HS (PaulineGHG/aucomana): D-serine degradation
Organism: an organism or community that the file does not name
3 reactions and 1 gene.

1. D-serine ammonia-lyase
   D-serine => 2-aminoprop-2-enoate + H2O  (cytosol)
   Genes: EcHS_A2503

2. RXN-15124
   2-aminoprop-2-enoate => 2-iminopropanoate  (cytosol)

3. RXN-15127
   2-iminopropanoate + H2O => pyruvate + ammonium  (cytosol)